iPicre1230 (pnnl/p_celeri_GEM): Cofactor and Prosthetic Group Biosynthesis
Organism: an organism or community that the file does not name
108 reactions and 88 genes.

- 2 Ferricytochrome c + Nicotinamide adenine dinucleotide - reduced <-> 2 Ferrocytochrome c + Nicotinamide adenine dinucleotide in the chloroplast. ferrocytochrome c recycle, chloroplast, no gene assigned.
- 2 Ferricytochrome b5 + Nicotinamide adenine dinucleotide - reduced <-> 2 Ferrocytochrome b5 + 2 H+ + Nicotinamide adenine dinucleotide in the cytosol. ferrocytochrome b5 recycle, cytosol, no gene assigned.
- Electron transfer flavoprotein reduced + Ubiquinone -> Electron transfer flavoprotein oxidized + Ubiquinol in the mitochondrion. Electron transfer flavoprotein-ubiquinone oxidoreductase, encoded by Pren_g05463 or Pren_g05463 or Pren_g05462.
- 10-Formyltetrahydrofolate + ATP + L-Glutamate -> 10-Formyltetrahydrofolyl L-glutamate + ADP + 2 H+ + Phosphate in the mitochondrion. 10-Formyltetrahydrofolate:L-glutamate ligase (ADP-forming) (EC 6.3.2.17), encoded by Pren_g03088 or Pren_g05531 or Pren_g03088 or Pren_g05531.
- chorismate + L-Glutamine -> 4-Amino-4-deoxychorismate + L-Glutamate in the cytosol. chorismate:L-glutamine_aminotransferase (EC 2.6.1.85), encoded by Pren_g04679 or Pren_g01435 or Pren_g01929 or Pren_g01435.
- 4-Amino-4-deoxychorismate -> 4-Aminobenzoate + Pyruvate in the cytosol. 4-amino-4-deoxychorismate_pyruvate-lyase (EC 4.1.3.38), encoded by Pren_g00402.
- 2-Amino-4-hydroxy-6-hydroxymethyl-7,8-dihydropteridine + 4-Aminobenzoate -> Dihydropteroate + H2O in the cytosol. 2-Amino-4-hydroxy-6-hydroxymethyl-7,8-dihydropteridine:4-aminobenzoate_2-amino-4-hydroxydihydropteridine-6-methenyltransferase, no gene assigned.
- ATP + Dihydropteroate + L-Glutamate -> ADP + 7,8-Dihydrofolate + Phosphate in the cytosol. 7,8-dihydropteroate:L-glutamate ligase (ADP-forming) (EC 6.3.2.12, 6.3.2.17), encoded by Pren_g03088 or Pren_g05531 or Pren_g03088 or Pren_g05531.
- 7,8-Dihydrofolate + Nicotinamide adenine dinucleotide - reduced -> Nicotinamide adenine dinucleotide + 5,6,7,8-Tetrahydrofolate in the cytosol. Dihydrofolate reductase (NAD+) (EC 1.5.1.3), encoded by Pren_g07578.
- ATP + L-Glutamate + 5,6,7,8-Tetrahydrofolate -> ADP + Phosphate + Tetrahydrofolyl-[Glu](2) in the cytosol. Tetrahydrofolate:L-glutamate gamma-ligase (ADP-forming) (EC 6.3.2.17), encoded by Pren_g03088 or Pren_g05531 or Pren_g03088 or Pren_g05531.
- H2O + Tetrahydrofolyl-[Glu](2) -> L-Glutamate + H+ + 5,6,7,8-Tetrahydrofolate in the cytosol. gamma-glutamyl_hydrolase (EC 3.4.17.11), encoded by Pren_g07713 or Pren_g11870 or Pren_g06943 or Pren_g07713 or Pren_g11870 or Pren_g06943.
- 10-Formyltetrahydrofolate + ATP + L-Glutamate -> 10-Formyltetrahydrofolyl L-glutamate + ADP + 2 H+ + Phosphate in the cytosol. 10-Formyltetrahydrofolate:L-glutamate ligase (ADP-forming) (EC 6.3.2.17), encoded by Pren_g03088 or Pren_g05531 or Pren_g03088 or Pren_g05531.
- 7,8-Dihydrofolate + Nicotinamide adenine dinucleotide phosphate - reduced -> Nicotinamide adenine dinucleotide phosphate + 5,6,7,8-Tetrahydrofolate in the cytosol. Dihydrofolate reductase (NADP+), encoded by Pren_g07578.
- dUMP + 5,10-Methylenetetrahydrofolate <-> 7,8-Dihydrofolate + dTMP in the cytosol. 5,10-Methylenetetrahydrofolate:dUMP_C-methyltransferase, encoded by Pren_g07578.
- 2-Amino-7,8-dihydro-4-hydroxy-6-(diphosphooxymethyl)pteridine + 4-Aminobenzoate -> Dihydropteroate + Diphosphate in the cytosol. 2-Amino-4-hydroxy-6-hydroxymethyl-7,8-dihydropteridine-diphosphate:4-aminobenzoate_2-amino-4-hydroxydihydropteridine-6-methenyltransferase (EC 2.5.1.15), no gene assigned.
- Folate + Nicotinamide adenine dinucleotide - reduced -> 7,8-Dihydrofolate + Nicotinamide adenine dinucleotide in the cytosol. Dihydrofolate:NAD+_oxidoreductase (EC 1.5.1.3), encoded by Pren_g07578.
- GTP + H2O -> 2-Amino-4-hydroxy-6-(erythro-1,2,3-trihydroxypropyl)dihydropteridinetriphosphate + Formate in the cytosol. GTP_7,8-8,9-dihydrolase (EC 3.5.4.16), encoded by Pren_g03862.
- 2-Amino-4-hydroxy-6-(erythro-1,2,3-trihydroxypropyl)dihydropteridinetriphosphate + 3 H2O -> 2-Amino-4-hydroxy-6-(D-erythro-1,2,3-trihydroxypropyl)-7,8-dihydropteridine + 3 Phosphate in the cytosol. 2-Amino-4-hydroxy-6-(erythro-1,2,3-trihydroxypropyl) dihydropteridine triphosphate phosphohydrolase (alkaline optimum) (EC 3.1.3.1), no gene assigned.
- 2-Amino-4-hydroxy-6-(D-erythro-1,2,3-trihydroxypropyl)-7,8-dihydropteridine <-> 2-Amino-4-hydroxy-6-hydroxymethyl-7,8-dihydropteridine + Glycolaldehyde in the cytosol. 2-Amino-4-hydroxy-6-(D-erythro-1,2,3-trihydroxypropyl)-7,8-dihydropteridine_glycolaldehyde-lyase, encoded by Pren_g02373.
- 2-Amino-4-hydroxy-6-hydroxymethyl-7,8-dihydropteridine + ATP -> 2-Amino-7,8-dihydro-4-hydroxy-6-(diphosphooxymethyl)pteridine + AMP in the cytosol. ATP:2-amino-4-hydroxy-6-hydroxymethyl-7,8-dihydropteridine_6'-pyrophosphotransferase, encoded by Pren_g02795.
- 2-Amino-4-hydroxy-6-(erythro-1,2,3-trihydroxypropyl)dihydropteridinetriphosphate + H2O -> Dihydroneopterin phosphate + Diphosphate in the cytosol. Dihydroneopterin triphosphate pyrophosphatase (EC 3.6.1.67), encoded by Pren_g00175.
- Dihydroneopterin phosphate + H2O -> 2-Amino-4-hydroxy-6-(D-erythro-1,2,3-trihydroxypropyl)-7,8-dihydropteridine + Phosphate in the cytosol. Dihydroneopterin monophosphate dephosphorylase (EC 3.6.1, 3.6.1.-), encoded by Pren_g00175.
- 5,6-Dimethylbenzimidazole + H2O + Ammonium + Nicotinate D-ribonucleotide + 3 O2 <-> 3 Formate + Phosphate + Riboflavin in the cytosol. dimethylbenzimidazole-riboflavin_conversion, no gene assigned.
- ATP + Riboflavin -> ADP + FMN in the cytosol. ATP:riboflavin_5'-phosphotransferase, encoded by Pren_g03403.
- ATP + FMN -> Flavin adenine dinucleotide oxidized + Diphosphate in the cytosol. ATP:FMN_adenylyltransferase (EC 2.7.7.2), encoded by Pren_g06936.
- FMN + H2O -> Phosphate + Riboflavin in the cytosol. riboflavin-5-phosphate phosphohydrolase (acid optimum), encoded by Pren_g06289 or Pren_g07456.
- Flavin adenine dinucleotide oxidized + H2O <-> AMP + FMN in the cytosol. FAD_diphosphatase, encoded by Pren_g00175.
- Folate + 2 Nicotinamide adenine dinucleotide - reduced -> 2 Nicotinamide adenine dinucleotide + 5,6,7,8-Tetrahydrofolate in the cytosol. 5,6,7,8-Tetrahydrofolate:NAD+_oxidoreductase (EC 1.5.1.3), encoded by Pren_g07578.
- Folate + 2 Nicotinamide adenine dinucleotide phosphate - reduced -> 2 Nicotinamide adenine dinucleotide phosphate + 5,6,7,8-Tetrahydrofolate in the cytosol. 5,6,7,8-Tetrahydrofolate:NADP+_oxidoreductase (EC 1.5.1.3), encoded by Pren_g07578.
- ATP + Nicotinamide adenine dinucleotide -> ADP + Nicotinamide adenine dinucleotide phosphate in the cytosol. ATP:NAD+_2'-phosphotransferase, encoded by Pren_g11572 or Pren_g00611 or Pren_g00611.
- ATP + Deamino-NAD+ + L-Glutamine + H2O -> AMP + L-Glutamate + Nicotinamide adenine dinucleotide + Diphosphate in the chloroplast. deamido-NAD+:L-glutamine amido-ligase (AMP-forming), chloroplast (EC 6.3.5.1), encoded by Pren_g11872.
- Nicotinamide adenine dinucleotide + Phosphate -> H2O + Nicotinamide adenine dinucleotide phosphate in the cytosol. NADP+_2'-phosphohydrolase, no gene assigned.
- Nicotinamide adenine dinucleotide + Nicotinamide adenine dinucleotide phosphate - reduced <-> Nicotinamide adenine dinucleotide - reduced + Nicotinamide adenine dinucleotide phosphate in the mitochondrion. NADPH:NAD+_oxidoreductase (EC 1.6.1.1, 1.6.1.2, 1.6.1.3), encoded by Pren_g11876.
- H2O + Nicotinamide adenine dinucleotide -> AMP + 3 H+ + NMN in the cytosol. NAD+_phosphohydrolase (EC 3.6.1.22, 3.6.1.9), encoded by Pren_g10997.
- ATP + NMN <-> Nicotinamide adenine dinucleotide + Diphosphate in the cytosol. ATP:nicotinamide-nucleotide_adenylyltransferase (EC 2.7.7.1, 2.7.7.18), encoded by Pren_g03877.
- NMN + Diphosphate <-> Nicotinamide + 5-Phospho-alpha-D-ribose 1-diphosphate in the cytosol. nicotinamide_phosphoribosyltransferase (EC 2.4.2.12), encoded by Pren_g06944.
- H2O + Nicotinamide -> Nicotinate + Ammonium in the cytosol. nicotinamide_amidohydrolase, encoded by Pren_g02531.
- H2O + NMN -> Phosphate + N-Ribosylnicotinamide in the cytosol. nicotinamide ribonucleotide phosphohydrolase, encoded by Pren_g08937 or Pren_g02085.
- Folate + Nicotinamide adenine dinucleotide phosphate - reduced -> 7,8-Dihydrofolate + Nicotinamide adenine dinucleotide phosphate in the cytosol. Folate_reductase (EC 1.5.1.3), encoded by Pren_g07578.
- 5,10-Methenyltetrahydrofolate + Ammonium -> 5-Formiminotetrahydrofolate in the cytosol. 5-Formiminotetrahydrofolate ammonia-lyase (cyclizing) (EC 4.3.1.4), encoded by Pren_g05726.
- 5-Formyltetrahydrofolate + ATP -> ADP + 5,10-Methenyltetrahydrofolate + Phosphate in the mitochondrion. 5-Formyltetrahydrofolate cyclo-ligase (ADP-forming) (EC 6.3.3.2), encoded by Pren_g09001 or Pren_g03256 or Pren_g07238.
- 5-Formyltetrahydrofolate + 2 H+ -> H2O + 5,10-Methenyltetrahydrofolate in the mitochondrion. 5,10-Methenyltetrahydrofolate_aminomethyltransferase (EC 2.1.2.10), encoded by Pren_g11878.
- GTP + 3 H2O -> 2,5-Diamino-6-hydroxy-4-(5'-phosphoribosylamino)-pyrimidine + Formate + Diphosphate in the chloroplast. GTP 7,8-8,9-dihydrolase (diphosphate-forming), encoded by Pren_g05481 or Pren_g04455.
- 2,5-Diamino-6-hydroxy-4-(5'-phosphoribosylamino)-pyrimidine + H2O -> 5-Amino-6-(5'-phosphoribosylamino)uracil + Ammonium in the chloroplast. 2,5-Diamino-6-hydroxy-4-(5-phosphoribosylamino)-pyrimidine_2-aminohydrolase, encoded by Pren_g03726.
- 5-Amino-6-(5'-phosphoribosylamino)uracil + Nicotinamide adenine dinucleotide phosphate - reduced -> 5-Amino-6-(5'-phosphoribitylamino)uracil + Nicotinamide adenine dinucleotide phosphate in the chloroplast. 5-amino-6-(5-phosphoribitylamino)uracil:NADP+_1'-oxidoreductase (EC 1.1.1.193), encoded by Pren_g03726.
- 5-Amino-6-(5'-phosphoribitylamino)uracil + H2O -> 4-(1-D-Ribitylamino)-5-aminouracil + Phosphate in the chloroplast. 5-Amino-6-(1-D-ribitylamino)uracil_synthase (EC 3.1.3.-, 3.1.3.104), encoded by Pren_g04888 or Pren_g07810.
- 4-(1-D-Ribitylamino)-5-aminouracil + 3,4-dihydroxy-2-butanone 4-phosphate -> 6,7-Dimethyl-8-(1-D-ribityl)lumazine + 2 H2O + Phosphate in the chloroplast. 6,7-Dimethyl-8-(1-D-ribityl)lumazine:6,7-dimethyl-8-(1-D-ribityl) lumazine 2,3-butanediyltransferase (EC 2.5.1.78, 2.5.1.9), encoded by Pren_g00156.
- 2 6,7-Dimethyl-8-(1-D-ribityl)lumazine + H+ -> 4-(1-D-Ribitylamino)-5-aminouracil + Riboflavin in the chloroplast. riboflavin_synthase (EC 2.5.1.9), encoded by Pren_g06915.
- alpha-D-Ribose 5-phosphate -> 3,4-dihydroxy-2-butanone 4-phosphate + Formate + H+ in the chloroplast. D-ribulose 5-phosphate formate-lyase, encoded by Pren_g05481.
- D-glyceraldehyde 3-phosphate + L-Glutamine + D-Ribulose 5-phosphate -> L-Glutamate + H+ + 3 H2O + Phosphate + Pyridoxal phosphate in the cytosol. Pyridoxal 5-phosphate synthase (EC 4.3.3.6), encoded by Pren_g07107.
- H2O + Pyridoxal phosphate -> Phosphate + Pyridoxal in the cytosol. Pyridoxal-5'-phosphate_phosphohydrolase (EC 3.1.3.74), encoded by Pren_g01682.
- H2O + O2 + Pyridoxal -> 4-Pyridoxate + H+ + Hydrogen peroxide in the cytosol. Pyridoxal:oxygen_4-oxidoreductase (EC 1.2.3.8), encoded by Pren_g03050.
- ATP + Pyridoxal -> ADP + H+ + Pyridoxal phosphate in the cytosol. ATP:pyridoxal_5'-phosphotransferase (EC 2.7.1.35), encoded by Pren_g07496.
- H+ + Nicotinamide adenine dinucleotide phosphate - reduced + Pyridoxal <-> Nicotinamide adenine dinucleotide phosphate + Pyridoxine in the cytosol. Pyridoxine:NADP+_4-oxidoreductase (EC 1.1.1.65), encoded by Pren_g08823 or Pren_g07060 or Pren_g12184 or Pren_g08823 or Pren_g07060 or Pren_g12184.
- ATP + Pyridoxine -> ADP + H+ + Pyridoxine phosphate in the cytosol. ATP:pyridoxine_5'-phosphotransferase (EC 2.7.1.35), encoded by Pren_g07496.
- O2 + Pyridoxine phosphate -> Hydrogen peroxide + Pyridoxal phosphate in the cytosol. Pyridoxine 5-phosphate:oxygen oxidoreductase (EC 1.4.3.5), encoded by Pren_g00013 or Pren_g11359.
- H2O + Pyridoxine phosphate -> Phosphate + Pyridoxine in the cytosol. Pyridoxine-5'-phosphate_phosphohydrolase (EC 3.1.3.74), encoded by Pren_g01682.
- O2 + Pyridoxine -> Hydrogen peroxide + Pyridoxal in the cytosol. Pyridoxine:oxygen oxidoreductase (deaminating) (EC 1.1.3.12, 1.4.3.5), encoded by Pren_g00013 or Pren_g11359.
- 5-amino-1-(5-phospho-D-ribosyl)imidazole + S-Adenosyl-L-methionine -> 4-Amino-2-methyl-5-phosphomethylpyrimidine + Carbon monoxide + 5-Deoxyadenosine + Formate + L-Methionine in the chloroplast. 4-amino-2-methyl-5-phosphomethylpyrimidine synthetase (S-Adenosyl-L-methionine using), encoded by Pren_g05501.
- 4-Amino-2-methyl-5-phosphomethylpyrimidine + ATP -> 2-Methyl-4-amino-5-hydroxymethylpyrimidine diphosphate + ADP in the chloroplast. phosphomethylpyrimidine_kinase, encoded by Pren_g07651.
- 2-(2-Carboxy-4-methylthiazol-5-yl)ethyl phosphate + 2-Methyl-4-amino-5-hydroxymethylpyrimidine diphosphate -> CO2 + Diphosphate + Thiamin monophosphate in the chloroplast. thiamine-phosphate_diphosphorylase, encoded by Pren_g07651.
- H2O + Thiamin monophosphate -> Phosphate + Thiamin in the chloroplast. thiamin_phosphatase, encoded by Pren_g08304 or Pren_g07145.
- H2O + Thiamin -> 4-Amino-5-hydroxymethyl-2-methylpyrimidine + 4-Methyl-5-(2-hydroxyethyl)-thiazole in the chloroplast. thiaminase, encoded by Pren_g07651.
- 4-Amino-5-hydroxymethyl-2-methylpyrimidine + ATP -> 4-Amino-2-methyl-5-phosphomethylpyrimidine + ADP in the chloroplast. hydroxymethylpyrimidine kinase (ATP), encoded by Pren_g07651.
- 4-Methyl-5-(2-hydroxyethyl)-thiazole + ATP -> 4-Methyl-5-(2-phosphoethyl)-thiazole + ADP in the chloroplast. hydroxyethylthiazole_kinase, no gene assigned.
- 2-Methyl-4-amino-5-hydroxymethylpyrimidine diphosphate + 4-Methyl-5-(2-phosphoethyl)-thiazole -> Diphosphate + Thiamin monophosphate in the chloroplast. thiamine-phosphate diphosphorylase (4-Methyl-5-(2-phosphoethyl)thiazole using), encoded by Pren_g07651.
- Glycine + Hydrogen sulfide + Nicotinamide adenine dinucleotide -> ADP-5-ethyl-4-methylthiazole-2-carboxylate + 3 H2O + Nicotinamide in the chloroplast. thiamine thiazole synthase, encoded by Pren_g07650.
- ADP-5-ethyl-4-methylthiazole-2-carboxylate + H2O -> 2-(2-Carboxy-4-methylthiazol-5-yl)ethyl phosphate + AMP in the chloroplast. 2-(2-carboxy-4-methylthiazol-5-yl)ethyl phosphate synthase, no gene assigned.
- ATP + Thiamin -> AMP + Thiamine diphosphate in the cytosol. thiamine_diphosphokinase (EC 2.7.6.2), encoded by Pren_g01318.
- ATP + Thiamine diphosphate -> ADP + Thiamin triphosphate in the cytosol. thiamine-diphosphate_kinase (EC 2.7.4.15, 2.7.6.2), encoded by Pren_g01318.
- S-Adenosyl-L-methionine + Malonyl-[acyl-carrier protein] -> S-Adenosyl-L-homocysteine + Malonyl-[acyl-carrier protein] methyl ester in the chloroplast. malonyl-[acyl-carrier protein] O-methyltransferase, encoded by Pren_g11096.
- Malonyl-[acyl-carrier protein] + Malonyl-[acyl-carrier protein] methyl ester -> 3-Ketoglutaryl-[acyl-carrier protein] methyl ester + acyl carrier protein + CO2 in the chloroplast. malonyl-[acyl-carrier protein]-methyl-ester:malonyl-[acyl-carrier protein] C-acyltransferase, encoded by Pren_g02033 or Pren_g02504 or Pren_g03063 or Pren_g02504 or Pren_g00894 or Pren_g02033 or Pren_g02504 or Pren_g03063 or Pren_g02504 or Pren_g00894 or Pren_g02033 or Pren_g02504 or Pren_g03063 or Pren_g02504 or Pren_g00894.
- 3-Ketoglutaryl-[acyl-carrier protein] methyl ester + Nicotinamide adenine dinucleotide phosphate - reduced -> 3-Hydroxyglutaryl-[acyl-carrier protein] methyl ester + Nicotinamide adenine dinucleotide phosphate in the chloroplast. 3-hydroxyglutaryl-[acp]-methyl-ester:NADP+_oxidoreductase, encoded by Pren_g04811 or Pren_g07736 or Pren_g10072 or Pren_g04811 or Pren_g07736 or Pren_g02111 or Pren_g01196 or Pren_g06811 or Pren_g03774 or Pren_g11720.
- 3-Hydroxyglutaryl-[acyl-carrier protein] methyl ester -> Enoylglutaryl-[acyl-carrier protein] methyl ester + H2O in the chloroplast. 3-hydroxyglutaryl-[acp]-methyl-ester_hydro-lyase, encoded by Pren_g07778.
- Enoylglutaryl-[acyl-carrier protein] methyl ester + Nicotinamide adenine dinucleotide phosphate - reduced -> Glutaryl-[acyl-carrier protein] methyl ester + Nicotinamide adenine dinucleotide phosphate in the chloroplast. glutaryl-[acp]-methyl-ester:NADP+_oxidoreductase, encoded by Pren_g07072.
- Glutaryl-[acyl-carrier protein] methyl ester + Malonyl-[acyl-carrier protein] -> 3-Ketopimeloyl-[acyl-carrier protein] methyl ester + acyl carrier protein + CO2 in the chloroplast. glutaryl-[acp]-methyl-ester:malonyl-[acyl-carrier protein] C-acyltransferase (decarboxylating), encoded by Pren_g02033 or Pren_g02504 or Pren_g03063 or Pren_g02504 or Pren_g00894 or Pren_g02033 or Pren_g02504 or Pren_g03063 or Pren_g02504 or Pren_g00894 or Pren_g02033 or Pren_g02504 or Pren_g03063 or Pren_g02504 or Pren_g00894.
- 3-Ketopimeloyl-[acyl-carrier protein] methyl ester + Nicotinamide adenine dinucleotide phosphate - reduced -> 3-Hydroxypimeloyl-[acyl-carrier protein] methyl ester + Nicotinamide adenine dinucleotide phosphate in the chloroplast. 3-hydroxypimeloyl-[acp]-methyl-ester:NADP+_oxidoreductase, encoded by Pren_g04811 or Pren_g07736 or Pren_g10072 or Pren_g04811 or Pren_g07736 or Pren_g02111 or Pren_g01196 or Pren_g06811 or Pren_g03774 or Pren_g11720.
- 3-Hydroxypimeloyl-[acyl-carrier protein] methyl ester -> Enoylpimeloyl-[acyl-carrier protein] methyl ester + H2O in the chloroplast. 3-hydroxypimeloyl-[acp]-methyl-ester_hydro-lyase, encoded by Pren_g07778.
- Enoylpimeloyl-[acyl-carrier protein] methyl ester + H+ + Nicotinamide adenine dinucleotide phosphate - reduced -> Nicotinamide adenine dinucleotide phosphate + Pimeloyl-[acyl-carrier protein] methyl ester in the chloroplast. pimelyl-[acyl-carrier protein]-methyl-ester:NADP+ oxidoreductase, encoded by Pren_g07072.
- H2O + Pimeloyl-[acyl-carrier protein] methyl ester -> Methanol + Pimeloyl-[acyl-carrier protein] in the chloroplast. pimeloyl-[acyl-carrier protein]-methyl-ester hydrolase, no gene assigned.
- ala-L + Pimeloyl-[acyl-carrier protein] -> 8-Amino-7-oxononanoate + acyl carrier protein + CO2 in the chloroplast. 8-amino-7-oxononanoate synthase (pimeloyl-ACP using), encoded by Pren_g07652 or Pren_g06459 or Pren_g07652 or Pren_g02895.
- 8-Amino-7-oxononanoate + S-Adenosyl-L-methionine -> S-Adenosyl-4-methylthio-2-oxobutanoate + 7,8-Diaminononanoate in the chloroplast. adenosylmethionine-8-amino-7-oxononanoate_transaminase, encoded by Pren_g06458.
- ATP + CO2 + 7,8-Diaminononanoate -> ADP + Dethiobiotin + Phosphate in the chloroplast. dethiobiotin_synthase, encoded by Pren_g06458.
- S-Adenosyl-L-methionine + Dethiobiotin + Sulfur -> Biotin + 5-Deoxyadenosine + L-Methionine in the chloroplast. Biotin_synthase, encoded by Pren_g06464.
- ATP + Biotin -> Biotinyl-5-AMP + Diphosphate in the chloroplast. biotin-[acetyl-CoA-carboxylase]_ligase, encoded by Pren_g06291 and Pren_g10470.
- Apocarboxlase + Biotinyl-5-AMP -> AMP + Holo-[carboxylase] in the chloroplast. holocarboxylase synthestase (biotin protein ligase), encoded by Pren_g06291 and Pren_g10470.
- H2O + 5,10-Methenyltetrahydrofolate <-> 10-Formyltetrahydrofolate + H+ in the cytosol. Methenyltetrahydrofolate_cyclohydrolase (EC 1.5.1.15, 3.5.4.9), encoded by Pren_g06699.
- 10-Formyltetrahydrofolate + H2O + Nicotinamide adenine dinucleotide phosphate -> CO2 + Nicotinamide adenine dinucleotide phosphate - reduced + 5,6,7,8-Tetrahydrofolate in the cytosol. 10-formyltetrahydrofolate:NADP+_oxidoreductase, encoded by Pren_g04614 or Pren_g08003 or Pren_g06824 or Pren_g12274 or Pren_g04614 or Pren_g08003 or Pren_g06824 or Pren_g12274.
- ATP + Nicotinate D-ribonucleotide <-> Deamino-NAD+ + Diphosphate in the cytosol. ATP:nicotinamide-nucleotide_adenylyltransferase, encoded by Pren_g03877.
- ATP + Deamino-NAD+ + L-Glutamine + H2O -> AMP + L-Glutamate + Nicotinamide adenine dinucleotide + Diphosphate in the cytosol. deamido-NAD+:L-glutamine amido-ligase (AMP-forming), encoded by Pren_g11872.
- Deamino-NAD+ + H2O -> AMP + Nicotinate D-ribonucleotide in the cytosol. deamino-NAD+_nucleotidohydrolase, encoded by Pren_g10997.
- H2O + Nicotinate D-ribonucleotide <-> Nicotinate D-ribonucleoside + Phosphate in the cytosol. nicotinate D-ribonucleotide phosphohydrolase, encoded by Pren_g08937 or Pren_g02085.
- ATP + Nicotinate D-ribonucleoside -> ADP + H+ + Nicotinate D-ribonucleotide in the cytosol. nicotinate D-ribonucleotide synthase (ATP), no gene assigned.
- 5,6-Dimethylbenzimidazole + Nicotinate D-ribonucleotide -> N1-(5-Phospho-alpha-D-ribosyl)-5,6-dimethylbenzimidazole + H+ + Nicotinate in the cytosol. nicotinate-nucleotide---dimethylbenzimidazole_phosphoribosyltransferase, encoded by Pren_g08505 or Pren_g06944.
- N1-(5-Phospho-alpha-D-ribosyl)-5,6-dimethylbenzimidazole + H2O -> Phosphate + N1-(alpha-D-ribosyl)-5,6-dimethylbenzimidazole in the cytosol. alpha-ribazole_synthase, no gene assigned.
- ATP + Deamino-NAD+ + Ammonium -> AMP + H+ + Nicotinamide adenine dinucleotide + Diphosphate in the cytosol. NAD synthase (nh3) (EC 6.3.1.5, 6.3.5.1), encoded by Pren_g11872.
- N2-Formyl-N1-(5-phospho-D-ribosyl)glycinamide + 5,6,7,8-Tetrahydrofolate -> N1-(5-Phospho-D-ribosyl)glycinamide + H2O + 5,10-Methenyltetrahydrofolate in the chloroplast. N2-Formyl-N1-(5-phospho-D-ribosyl)glycinamide formyltransferase, chloroplast (EC 2.1.2.2), encoded by Pren_g08588.
- 10-Formyltetrahydrofolate + N1-(5-Phospho-D-ribosyl)glycinamide -> N2-Formyl-N1-(5-phospho-D-ribosyl)glycinamide + 5,6,7,8-Tetrahydrofolate in the chloroplast. 10-Formyltetrahydrofolate:5'-phosphoribosylglycinamide formyltransferase, chloroplast (EC 2.1.2.2), encoded by Pren_g08588.
- N2-Formyl-N1-(5-phospho-D-ribosyl)glycinamide + 5,6,7,8-Tetrahydrofolate -> N1-(5-Phospho-D-ribosyl)glycinamide + H2O + 5,10-Methenyltetrahydrofolate in the mitochondrion. N2-Formyl-N1-(5-phospho-D-ribosyl)glycinamide formyltransferase, mitochondria (EC 2.1.2.2), encoded by Pren_g08588.
- 10-Formyltetrahydrofolate + N1-(5-Phospho-D-ribosyl)glycinamide -> N2-Formyl-N1-(5-phospho-D-ribosyl)glycinamide + 5,6,7,8-Tetrahydrofolate in the mitochondrion. 10-Formyltetrahydrofolate:5'-phosphoribosylglycinamide formyltransferase, mitochondria (EC 2.1.2.2), encoded by Pren_g08588.
- 5-Methyltetrahydrofolate + L-Homocysteine <-> L-Methionine + 5,6,7,8-Tetrahydrofolate in the mitochondrion. 5-Methyltetrahydrofolate:L-homocysteine_S-methyltransferase (EC 2.1.1.13), encoded by Pren_g01746.
- S-Aminomethyldihydrolipoylprotein + H+ + 5,6,7,8-Tetrahydrofolate <-> Dihydrolipolprotein + 5,10-Methylenetetrahydrofolate + Ammonium in the mitochondrion. 5,10-Methenyltetrahydrofolate aminomethyltransferase (ammonia-forming), encoded by Pren_g11878.
- H+ + 5,10-Methylenetetrahydrofolate + Nicotinamide adenine dinucleotide - reduced -> 5-Methyltetrahydrofolate + Nicotinamide adenine dinucleotide in the mitochondrion. 5-methyltetrahydrofolate:NAD+_oxidoreductase (EC 1.5.1.20), encoded by Pren_g01105.
- H+ + 5,10-Methylenetetrahydrofolate + Nicotinamide adenine dinucleotide phosphate - reduced -> 5-Methyltetrahydrofolate + Nicotinamide adenine dinucleotide phosphate in the mitochondrion. 5-methyltetrahydrofolate:NADP+_oxidoreductase, encoded by Pren_g01105.
- H2O + O2 + Pyridoxamine phosphate -> Hydrogen peroxide + Ammonium + Pyridoxal phosphate in the cytosol. Pyridoxamine-5'-phosphate:oxygen oxidoreductase (deaminating) (EC 1.4.3.5), encoded by Pren_g00013 or Pren_g11359.
- H2O + Pyridoxamine phosphate -> Phosphate + Pyridoxamine in the cytosol. Pyridoxamine-5'-phosphate_phosphohydrolase, encoded by Pren_g01682.
- ATP + Pyridoxamine -> ADP + H+ + Pyridoxamine phosphate in the cytosol. ATP:pyridoxal_5'-phosphotransferase (EC 2.7.1.35), encoded by Pren_g07496.
- H2O + O2 + Pyridoxamine -> Hydrogen peroxide + Ammonium + Pyridoxal in the cytosol. Pyridoxamine:oxygen oxidoreductase (deaminating) (EC 1.4.3.5), encoded by Pren_g00013 or Pren_g11359.

Genes: Pren_g05463, Pren_g05462, Pren_g03088, Pren_g05531, Pren_g00402, Pren_g04679, Pren_g01435, Pren_g01929, Pren_g07578, Pren_g02373, Pren_g00175, Pren_g03862, Pren_g02795, Pren_g07713, Pren_g11870, Pren_g06943, Pren_g11572, Pren_g00611, Pren_g03877, Pren_g11872, Pren_g10997, Pren_g02531, Pren_g06944, Pren_g08937, Pren_g02085, Pren_g11876, Pren_g08588, Pren_g05726, Pren_g09001, Pren_g03256, Pren_g07238, Pren_g04614, Pren_g08003, Pren_g06824, Pren_g12274, Pren_g01746, Pren_g11878, Pren_g01105, Pren_g06936, Pren_g03403, Pren_g03726, Pren_g04888, Pren_g07810, Pren_g00156, Pren_g05481, Pren_g04455, Pren_g08505, Pren_g06289, Pren_g07456, Pren_g06915, Pren_g00013, Pren_g11359, Pren_g01682, Pren_g07496, Pren_g03050, Pren_g08823, Pren_g07060, Pren_g12184, Pren_g07107, Pren_g05501, Pren_g07651, Pren_g07650, Pren_g08304, Pren_g07145, Pren_g01318, Pren_g11096, Pren_g02033, Pren_g02504, Pren_g03063, Pren_g00894, Pren_g04811, Pren_g07736, Pren_g10072, Pren_g02111, Pren_g01196, Pren_g06811, Pren_g03774, Pren_g11720, Pren_g07778, Pren_g07072, Pren_g07652, Pren_g06459, Pren_g02895, Pren_g06458, Pren_g06464, Pren_g06291, Pren_g10470, Pren_g06699